UTP and CTP de novo biosynthesis in an organism or community that the file does not name
Subsystem of C_comes_ATCC27758 (cumbof/muODE), a genome-scale metabolic model of an organism or community that the file does not name. It holds 17 reactions and 4 genes.

1. ATP:2'-deoxy-5-hydroxymethylcytidine-5'-diphosphate phosphotransferase (rxn00107_c0), EC 2.7.4.6
   ATP + 2'-Deoxy-5-hydroxymethylcytidine-5'-diphosphate <=> ADP + 2'-Deoxy-5-hydroxymethylcytidine-5'-triphosphate  (cytosol)
   Genes: NZ_DS499533_1_25
   KEGG R00139; MetaNetX MNXR106405

2. ATP:UDP phosphotransferase (rxn00117_c0), EC 2.7.4.6
   ATP + UDP <=> ADP + UTP  (cytosol)
   Genes: NZ_DS499533_1_25
   KEGG R00156; MetaNetX MNXR101935

3. UTP:ammonia ligase(ADP-forming) (rxn00410_c0), EC 6.3.4.2
   ATP + NH3 + UTP => 2 H+ + ADP + Phosphate + CTP  (cytosol)
   Genes: NZ_DS499539_1_23
   KEGG R00571; MetaNetX MNXR96944

4. ATP:CDP phosphotransferase (rxn00409_c0), EC 2.7.4.6
   ATP + CDP <=> ADP + CTP  (cytosol)
   Genes: NZ_DS499533_1_25
   KEGG R00570; MetaNetX MNXR101936

5. UTP:L-glutamine amido-ligase (ADP-forming) (rxn00412_c0), EC 6.3.4.2
   H2O + ATP + L-Glutamine + UTP => 2 H+ + ADP + Phosphate + L-Glutamate + CTP  (cytosol)
   Genes: NZ_DS499539_1_23
   KEGG R00573; MetaNetX MNXR96945

6. ATP:UMP phosphotransferase (rxn00119_c0), EC 2.7.4.22, 2.7.4.14
   H+ + ATP + UMP <=> ADP + UDP  (cytosol)
   Genes: NZ_DS499541_1_89 or NZ_DS499549_1_25
   KEGG R00158; MetaNetX MNXR105118

7. ATP:GDP phosphotransferase (rxn00237_c0), EC 2.7.4.6
   ATP + GDP <=> ADP + GTP  (cytosol)
   Genes: NZ_DS499533_1_25
   KEGG R00330; MetaNetX MNXR96119

8. ATP:nucleoside-diphosphate phosphotransferase (rxn00238_c0), EC 2.7.4.6
   ATP + NDP <=> ADP + NTP  (cytosol)
   Genes: NZ_DS499533_1_25
   KEGG R00331; MetaNetX MNXR106478

9. ATP:CMP phosphotransferase (rxn00364_c0), EC 2.7.4.22, 2.7.4.14
   H+ + ATP + CMP => ADP + CDP  (cytosol)
   Genes: NZ_DS499541_1_89 or NZ_DS499549_1_25
   KEGG R00512; MetaNetX MNXR97047

10. ATP:IDP phosphotransferase (rxn00515_c0), EC 2.7.4.6
   ATP + IDP <=> ADP + ITP  (cytosol)
   Genes: NZ_DS499533_1_25
   KEGG R00722; MetaNetX MNXR101941

11. ATP:dADP phosphotransferase (rxn00839_c0), EC 2.7.4.6
   ATP + dADP <=> ADP + dATP  (cytosol)
   Genes: NZ_DS499533_1_25
   KEGG R01137; MetaNetX MNXR101940

12. ATP:dCMP phosphotransferase (rxn01219_c0), EC 2.7.4.22, 2.7.4.14
   H+ + ATP + dCMP <=> ADP + dCDP  (cytosol)
   Genes: NZ_DS499541_1_89 or NZ_DS499549_1_25
   KEGG R01665; MetaNetX MNXR97053

13. ATP:dCDP phosphotransferase (rxn01673_c0), EC 2.7.4.6
   ATP + dCDP <=> ADP + dCTP  (cytosol)
   Genes: NZ_DS499533_1_25
   KEGG R02326; MetaNetX MNXR101939

14. ATP:dGDP phosphotransferase (rxn01353_c0), EC 2.7.4.6
   ATP + dGDP <=> ADP + dGTP  (cytosol)
   Genes: NZ_DS499533_1_25
   KEGG R01857; MetaNetX MNXR96118

15. ATP:dTDP phosphotransferase (rxn01512_c0), EC 2.7.4.6
   ATP + dTDP <=> ADP + TTP  (cytosol)
   Genes: NZ_DS499533_1_25
   KEGG R02093; MetaNetX MNXR101937

16. ATP:dUDP phosphotransferase (rxn01678_c0), EC 2.7.4.6
   ATP + dUDP <=> ADP + dUTP  (cytosol)
   Genes: NZ_DS499533_1_25
   KEGG R02331; MetaNetX MNXR101938

17. ATP:dIDP phosphotransferase (rxn02517_c0), EC 2.7.4.6
   ATP + dIDP <=> ADP + dITP  (cytosol)
   Genes: NZ_DS499533_1_25
   KEGG R03530; MetaNetX MNXR101934